A KEGG organism pathway
Organism: Candidatus Endomicrobiellum trichonymphae Rs-D17 (Prokaryotes > Bacteria > Elusimicrobiota > Endomicrobiellum)
Derived from the reference map by orthology, which does not show that the pathway is active here.
Only part of this genome's gene assignments is listed here.

Reactions:
  3'-Phosphoadenylyl sulfate => Adenylyl sulfate. 3'-Phosphoadenylyl sulfate + H2O <=> Adenylyl sulfate + Orthophosphate (R00508, EC 3.1.3.7). Catalysed by bifunctional oligoribonuclease and PAP phosphatase NrnA: RSTT_211.

Name of this pathway: Sulfur metabolism - Candidatus Endomicrobiellum trichonymphae Rs-D17
KEGG pathway eti00920
Class: Metabolism > Energy metabolism
